One subsystem of TRUNC_070 (petemeng/metagenomics-best-practices), a genome-scale metabolic model of an organism or community that the file does not name: 12 reactions and 3 genes.

1. Phenylacetaldehyde:NAD+ oxidoreductase, EC 1.2.1.5
   H2O + NAD + alpha-Tolualdehyde ⇌ H+ + NADH + PACT  (cytosol)
   Genes: TRUNC_070__k141_48685_4

2. L-Aspartate:2-oxoglutarate aminotransferase, EC 2.6.1.1, 2.6.1.57, 2.6.1.27
   2-Oxoglutarate + L-Aspartate ⇌ L-Glutamate + Oxaloacetate  (cytosol)
   Genes: TRUNC_070__k141_49171_5 or TRUNC_070__k141_55353_4

3. L-Tryptophan:2-oxoglutarate aminotransferase, EC 2.6.1.1, 2.6.1.57, 2.6.1.27
   2-Oxoglutarate + L-Tryptophan ⇌ L-Glutamate + Indolepyruvate  (cytosol)
   Genes: TRUNC_070__k141_49171_5 or TRUNC_070__k141_55353_4

4. L-Phenylalanine:2-oxoglutarate aminotransferase, EC 2.6.1.1, 2.6.1.57, 2.6.1.27
   2-Oxoglutarate + L-Phenylalanine ⇌ L-Glutamate + Phenylpyruvate  (cytosol)
   Genes: TRUNC_070__k141_49171_5 or TRUNC_070__k141_55353_4

5. L-Tyrosine:2-oxoglutarate aminotransferase, EC 2.6.1.1, 2.6.1.57, 2.6.1.27
   2-Oxoglutarate + L-Tyrosine ⇌ L-Glutamate + p-hydroxyphenylpyruvate  (cytosol)
   Genes: TRUNC_070__k141_49171_5 or TRUNC_070__k141_55353_4

6. L-Cysteine:2-oxoglutarate aminotransferase, EC 2.6.1.1, 2.6.1.57, 2.6.1.27
   2-Oxoglutarate + L-Cysteine ⇌ L-Glutamate + Mercaptopyruvate  (cytosol)
   Genes: TRUNC_070__k141_49171_5 or TRUNC_070__k141_55353_4

7. L-Cysteate:2-oxoglutarate aminotransferase, EC 2.6.1.1, 2.6.1.57, 2.6.1.27
   2-Oxoglutarate + L-Cysteate ⇌ L-Glutamate + 3-Sulfopyruvate  (cytosol)
   Genes: TRUNC_070__k141_49171_5 or TRUNC_070__k141_55353_4

8. 3-Sulfino-L-alanine:2-oxoglutarate aminotransferase, EC 2.6.1.1, 2.6.1.57, 2.6.1.27
   2-Oxoglutarate + 3-Sulfinoalanine ⇌ L-Glutamate + 3-Sulfinopyruvate  (cytosol)
   Genes: TRUNC_070__k141_49171_5 or TRUNC_070__k141_55353_4

9. 5-Hydroxy-L-tryptophan:2-oxoglutarate aminotransferase, EC 2.6.1.1, 2.6.1.57, 2.6.1.27
   2-Oxoglutarate + 5-Hydroxy-L-tryptophan ⇌ L-Glutamate + 5-Hydroxyindolepyruvate  (cytosol)
   Genes: TRUNC_070__k141_49171_5 or TRUNC_070__k141_55353_4

10. 2-keto-4-methylthiobutyrate transamination, EC 2.6.1.1, 2.6.1.57, 2.6.1.27
   L-Glutamate + 4-methylthio 2-oxobutyrate ⇌ L-Methionine + 2-Oxoglutarate  (cytosol)
   Genes: TRUNC_070__k141_49171_5 or TRUNC_070__k141_55353_4

11. L-erythro-4-Hydroxyglutamate:2-oxoglutarate aminotransferase, EC 2.6.1.1, 2.6.1.57, 2.6.1.27
   2-Oxoglutarate + (2S,4R)-2-amino-4-hydroxypentanedioate ⇌ L-Glutamate + (2R)-2-hydroxy-4-oxopentanedioate  (cytosol)
   Genes: TRUNC_070__k141_49171_5 or TRUNC_070__k141_55353_4

12. L-arogenate:2-oxoglutarate aminotransferase, EC 2.6.1.1, 2.6.1.57, 2.6.1.27
   Oxaloacetate + Pretyrosine ⇌ L-Aspartate + Prephenate  (cytosol)
   Genes: TRUNC_070__k141_49171_5 or TRUNC_070__k141_55353_4

Genes: TRUNC_070__k141_49171_5, TRUNC_070__k141_55353_4, TRUNC_070__k141_48685_4

Subsystem: L-phenylalanine degradation II (anaerobic)